One subsystem of Ruminiclostridium_9 (cgj-tang/MAMBO_MCMC_run), a genome-scale metabolic model of Acetivibrio thermocellus DSM 2360: 6 reactions and 1 gene.
The model file names no subsystems; reactions are grouped by the subsystem or pathway that their identifiers have in BiGG, VMH, KEGG or MetaCyc, so a group may be only a fragment of its pathway.

- 4-Coumaroyl-CoA + Pelargonin ⇌ CoA + Pelargonidin 3-O-beta-D-glucoside 5-O-(6-coumaroyl-beta-D-glucoside) in the cytosol_0. hydroxycinnamoyl CoA anthocyanidin 3 5 diglucoside 5 O glucoside 6 O hydroxycinnamoyltransferase (EC 2.3.1.153), encoded by fig|572545.3.peg.197.
- Caffeoyl-CoA + Cyanin ⇌ CoA + Cyanidin 3-glucoside 5-caffeoylglucoside in the cytosol_0. hydroxycinnamoyl CoA anthocyanidin 3 5 diglucoside 5 O glucoside 6 O hydroxycinnamoyltransferase (EC 2.3.1.153), encoded by fig|572545.3.peg.197.
- Caffeoyl-CoA + Delphin ⇌ CoA + Delphinidin 3-glucoside 5-caffoyl-glucoside in the cytosol_0. hydroxycinnamoyl CoA anthocyanidin 3 5 diglucoside 5 O glucoside 6 O hydroxycinnamoyltransferase (EC 2.3.1.153), encoded by fig|572545.3.peg.197.
- 4-Coumaroyl-CoA + Delphin ⇌ CoA + Delphinidin 3-O-beta-D-glucoside 5-O-(6-coumaroyl-beta-D-glucoside) in the cytosol_0. hydroxycinnamoyl CoA anthocyanidin 3 5 diglucoside 5 O glucoside 6 O hydroxycinnamoyltransferase (EC 2.3.1.153), encoded by fig|572545.3.peg.197.
- Caffeoyl-CoA + Pelargonin ⇌ CoA + Pelargonidin 3-glucoside 5-caffeoylglucoside in the cytosol_0. hydroxycinnamoyl CoA anthocyanidin 3 5 diglucoside 5 O glucoside 6 O hydroxycinnamoyltransferase (EC 2.3.1.153), encoded by fig|572545.3.peg.197.
- 4-Coumaroyl-CoA + Cyanin ⇌ CoA + Cyanidin 3-O-beta-D-glucoside 5-O-(6-coumaroyl-beta-D-glucoside) in the cytosol_0. hydroxycinnamoyl CoA anthocyanidin 3 5 diglucoside 5 O glucoside 6 O hydroxycinnamoyltransferase (EC 2.3.1.153), encoded by fig|572545.3.peg.197.

Subsystem: Anthocyanin biosynthesis